K562_Zielinski_2017_core (PhysiCelldFBA/dfba_sbml_models): Fatty acid elongation
Organism: Homo sapiens
4 reactions and 2 genes.
The model file names no subsystems; reactions are grouped by the subsystem or pathway that their identifiers have in BiGG, VMH, KEGG or MetaCyc, so a group may be only a fragment of its pathway.

- H+ + NADH + O2 + Palmitoyl-CoA (n-C16:0CoA) -> 2 H2O + Hexadecenoyl-CoA (n-C16:1CoA) + NAD+ in the cytosol. palmitoyl-CoA desaturase (n-C16:0CoA -> n-C16:1CoA), encoded by SCD.
- 3 H+ + Malonyl-CoA + 2 NADPH + Palmitoyl-CoA (n-C16:0CoA) -> CO2 + CoA + H2O + 2 NADP+ + Stearoyl-CoA (n-C18:0CoA) in the cytosol. fatty-acyl-CoA synthase (n-C18:0CoA) (EC 2.3.1.86), encoded by FASN.
- H+ + NADH + O2 + Stearoyl-CoA (n-C18:0CoA) -> 2 H2O + NAD+ + Octadecenoyl-CoA (n-C18:1CoA) in the cytosol. stearoyl-CoA desaturase (n-C18:0CoA -> n-C18:1CoA), encoded by SCD.
- Acetyl-CoA + 20 H+ + 7 Malonyl-CoA + 14 NADPH -> 7 CO2 + 8 CoA + 6 H2O + Hexadecanoate (n-C16:0) + 14 NADP+ in the cytosol. b-ketoacyl synthetase (palmitate, n-C16:0) (EC 2.3.1.41, 2.3.1.85), encoded by FASN.